D-alanine metabolism in Homo sapiens
Subsystem of biomass (sysbiolux/ISB705MetabolicNetworkModeling), a genome-scale metabolic model of Homo sapiens. It holds 3 reactions and 3 genes.

1. D-Alanine Transport to Perixosome (DALAxt)
   D-Alanine [cytosol] => D-Alanine [peroxisome]

2. "D-Alanine Oxidase, Peroxisomal" (DALAOXx), EC 1.4.3.19, 1.4.3.3
   Oxygen + H2O + D-Alanine => Hydrogen peroxide + Pyruvic acid + Ammonia  (peroxisome)
   Genes: DAO

3. Pyruvate Peroxisomal Transport via Proton Symport (PYRt2p)
   Hydrogen Ion [cytosol] + Pyruvic acid [cytosol] <=> Pyruvic acid [peroxisome] + Hydrogen Ion [peroxisome]
   Genes: SLC16A1 or SLC16A7

Genes: DAO, SLC16A1, SLC16A7